Riboflavin metabolism - Arthrobacter sp. ATA002
KEGG pathway arta00740
Organism: Arthrobacter sp. ATA002 (Prokaryotes > Bacteria > Actinomycetota > Arthrobacter)
Derived from the reference map by orthology, which does not show that the pathway is active here.
Only part of this genome's gene assignments is listed here.
Class: Metabolism > Metabolism of cofactors and vitamins

Reactions:
  GTP => 2,5-Diamino-6-(5-phospho-D-ribosylamino)pyrimidin-4(3H)-one. GTP + 4 H2O <=> Formate + 2,5-Diamino-6-(5-phospho-D-ribosylamino)pyrimidin-4(3H)-one + 2 Orthophosphate (R00425, EC 3.5.4.25). Catalysed by 3,4-dihydroxy 2-butanone 4-phosphate synthase / GTP cyclohydrolase II: ribB (OL239_12430).
  2,5-Diamino-6-(5-phospho-D-ribosylamino)pyrimidin-4(3H)-one => 5-Amino-6-(5'-phosphoribosylamino)uracil. 2,5-Diamino-6-(5-phospho-D-ribosylamino)pyrimidin-4(3H)-one + H2O <=> 5-Amino-6-(5'-phosphoribosylamino)uracil + Ammonia (R03459, EC 3.5.4.26). Catalysed by diaminohydroxyphosphoribosylaminopyrimidine deaminase / 5-amino-6-(5-phosphoribosylamino)uracil reductase: ribD (OL239_12440).
  5-Amino-6-(5'-phosphoribosylamino)uracil => 5-Amino-6-(5'-phospho-D-ribitylamino)uracil. 5-Amino-6-(5'-phospho-D-ribitylamino)uracil + NADP+ <=> 5-Amino-6-(5'-phosphoribosylamino)uracil + NADPH + H+ (R03458, EC 1.1.1.193). Catalysed by diaminohydroxyphosphoribosylaminopyrimidine deaminase / 5-amino-6-(5-phosphoribosylamino)uracil reductase: ribD.
  D-Ribulose 5-phosphate => L-3,4-Dihydroxybutan-2-one 4-phosphate. D-Ribulose 5-phosphate <=> L-3,4-Dihydroxybutan-2-one 4-phosphate + Formate (R07281, EC 4.1.99.12). Catalysed by 3,4-dihydroxy 2-butanone 4-phosphate synthase / GTP cyclohydrolase II: ribB.
  5-Amino-6-(1-D-ribitylamino)uracil + L-3,4-Dihydroxybutan-2-one 4-phosphate => 6,7-Dimethyl-8-(D-ribityl)lumazine. 5-Amino-6-(1-D-ribitylamino)uracil + L-3,4-Dihydroxybutan-2-one 4-phosphate <=> 6,7-Dimethyl-8-(D-ribityl)lumazine + 2 H2O + Orthophosphate (R04457, EC 2.5.1.78). Catalysed by 6,7-dimethyl-8-ribityllumazine synthase: ribH (OL239_12425).
